2-Oxocarboxylic acid metabolism - Salipiger sp. CCB-MM3
KEGG pathway yan01210
Organism: Salipiger sp. CCB-MM3 (Prokaryotes > Bacteria > Alphaproteobacteria > Salipiger)
Projected from a reference pathway through KEGG orthologs, so not all of it need apply to this organism.
Class: Pathway map

Valine/isoleucine biosynthesis, pyruvate => valine / 2-oxobutanoate => isoleucine (module M00019, complete in this genome):
1. Pyruvate => (S)-2-Acetolactate. (S)-2-Acetolactate + CO2 <=> 2 Pyruvate (R00226, EC 2.2.1.6). Catalysed by acetolactate synthase I/II/III large subunit: AYJ57_00055, AYJ57_00110, AYJ57_13285, AYJ57_17260; acetolactate synthase I/III small subunit: AYJ57_00045.
2. (S)-2-Acetolactate <=> 3-Hydroxy-3-methyl-2-oxobutanoic acid (R05071, EC 1.1.1.86). Catalysed by ketol-acid reductoisomerase: AYJ57_16940.
3. 3-Hydroxy-3-methyl-2-oxobutanoic acid => (R)-2,3-Dihydroxy-3-methylbutanoate. (R)-2,3-Dihydroxy-3-methylbutanoate + NADP+ <=> 3-Hydroxy-3-methyl-2-oxobutanoic acid + NADPH + H+ (R04440, EC 1.1.1.86). Catalysed by ketol-acid reductoisomerase: AYJ57_16940.
  Alternative to steps 2-3: (S)-2-Acetolactate => (R)-2,3-Dihydroxy-3-methylbutanoate. (R)-2,3-Dihydroxy-3-methylbutanoate + NADP+ <=> (S)-2-Acetolactate + NADPH + H+ (R04439, EC 1.1.1.86). Catalysed by ketol-acid reductoisomerase: AYJ57_16940.
4. (R)-2,3-Dihydroxy-3-methylbutanoate => 3-Methyl-2-oxobutanoic acid. (R)-2,3-Dihydroxy-3-methylbutanoate <=> 3-Methyl-2-oxobutanoic acid + H2O (R04441, EC 4.2.1.9). Catalysed by dihydroxy-acid dehydratase: AYJ57_18150.
5. 3-Methyl-2-oxobutanoic acid <=> L-Valine. L-Valine + 2-Oxoglutarate <=> 3-Methyl-2-oxobutanoic acid + L-Glutamate (R01214, EC 2.6.1.42). Catalysed by branched-chain amino acid aminotransferase: AYJ57_04750, AYJ57_07635, AYJ57_14530.
6. New starting compound: 2-Oxobutanoate => (S)-2-Aceto-2-hydroxybutanoate. Pyruvate + 2-Oxobutanoate <=> (S)-2-Aceto-2-hydroxybutanoate + CO2 (R08648, EC 2.2.1.6). Catalysed by acetolactate synthase I/II/III large subunit: AYJ57_00055, AYJ57_00110, AYJ57_13285, AYJ57_17260; acetolactate synthase I/III small subunit: AYJ57_00045.
7. (S)-2-Aceto-2-hydroxybutanoate <=> (R)-3-Hydroxy-3-methyl-2-oxopentanoate (R05069, EC 1.1.1.86). Catalysed by ketol-acid reductoisomerase: AYJ57_16940.
8. (R)-3-Hydroxy-3-methyl-2-oxopentanoate => (R)-2,3-Dihydroxy-3-methylpentanoate. (R)-2,3-Dihydroxy-3-methylpentanoate + NADP+ <=> (R)-3-Hydroxy-3-methyl-2-oxopentanoate + NADPH + H+ (R05068, EC 1.1.1.86). Catalysed by ketol-acid reductoisomerase: AYJ57_16940.
9. (R)-2,3-Dihydroxy-3-methylpentanoate => (S)-3-Methyl-2-oxopentanoic acid. (R)-2,3-Dihydroxy-3-methylpentanoate <=> (S)-3-Methyl-2-oxopentanoic acid + H2O (R05070, EC 4.2.1.9). Catalysed by dihydroxy-acid dehydratase: AYJ57_18150.
10. (S)-3-Methyl-2-oxopentanoic acid <=> L-Isoleucine. L-Isoleucine + 2-Oxoglutarate <=> (S)-3-Methyl-2-oxopentanoic acid + L-Glutamate (R02199, EC 2.6.1.42). Catalysed by branched-chain amino acid aminotransferase: AYJ57_04750, AYJ57_07635, AYJ57_14530.

Citrate cycle, first carbon oxidation, oxaloacetate => 2-oxoglutarate (module M00010, complete in this genome):
1. Oxaloacetate + Acetyl-CoA => Citrate. Citrate + CoA <=> Acetyl-CoA + H2O + Oxaloacetate (R00351, EC 2.3.3.1). Catalysed by citrate synthase: gltA (AYJ57_01355).
2. Citrate => Isocitrate. Citrate <=> cis-Aconitate + H2O (R01325, EC 4.2.1.3). Catalysed by aconitate hydratase: AYJ57_01550; aconitate hydratase 2 / 2-methylisocitrate dehydratase: AYJ57_20320. Then: Isocitrate <=> cis-Aconitate + H2O (R01900, EC 4.2.1.3). Catalysed by aconitate hydratase: AYJ57_01550; aconitate hydratase 2 / 2-methylisocitrate dehydratase: AYJ57_20320. Alternatively: Citrate <=> Isocitrate (R01324, EC 4.2.1.3). Catalysed by aconitate hydratase: AYJ57_01550; aconitate hydratase 2 / 2-methylisocitrate dehydratase: AYJ57_20320.
3. Isocitrate => 2-Oxoglutarate. Isocitrate + NADP+ <=> Oxalosuccinate + NADPH + H+ (R01899, EC 1.1.1.42). Catalysed by isocitrate dehydrogenase: AYJ57_00785, AYJ57_22700. Then: Oxalosuccinate <=> 2-Oxoglutarate + CO2 (R00268, EC 1.1.1.42). Catalysed by isocitrate dehydrogenase: AYJ57_00785, AYJ57_22700. Alternatively: Isocitrate + NADP+ <=> 2-Oxoglutarate + CO2 + NADPH + H+ (R00267, EC 1.1.1.42). Catalysed by isocitrate dehydrogenase: AYJ57_00785, AYJ57_22700.

Ornithine biosynthesis, glutamate => ornithine (module M00028, complete in this genome):
1. L-Glutamate => N-Acetyl-L-glutamate. Acetyl-CoA + L-Glutamate <=> CoA + N-Acetyl-L-glutamate (R00259, EC 2.3.1.1). Catalysed by glutamate N-acetyltransferase / amino-acid N-acetyltransferase: AYJ57_09640.
2. N-Acetyl-L-glutamate => N-Acetyl-L-glutamate 5-phosphate. ATP + N-Acetyl-L-glutamate <=> ADP + N-Acetyl-L-glutamate 5-phosphate (R02649, EC 2.7.2.8). Catalysed by acetylglutamate kinase: AYJ57_06205.
3. N-Acetyl-L-glutamate 5-phosphate => N-Acetyl-L-glutamate 5-semialdehyde. N-Acetyl-L-glutamate 5-semialdehyde + Orthophosphate + NADP+ <=> N-Acetyl-L-glutamate 5-phosphate + NADPH + H+ (R03443, EC 1.2.1.38). Catalysed by N-acetyl-gamma-glutamyl-phosphate reductase: AYJ57_08400, AYJ57_10725.
4. N-Acetyl-L-glutamate 5-semialdehyde => N-Acetylornithine. N-Acetylornithine + 2-Oxoglutarate <=> N-Acetyl-L-glutamate 5-semialdehyde + L-Glutamate (R02283, EC 2.6.1.11). Catalysed by acetylornithine/N-succinyldiaminopimelate aminotransferase: AYJ57_15465.
5. N-Acetylornithine => L-Ornithine. N-Acetylornithine + H2O <=> Acetate + L-Ornithine (R00669, EC 3.5.1.16). Catalysed by acetylornithine deacetylase: AYJ57_02850, AYJ57_04780, AYJ57_12110, AYJ57_15540, AYJ57_17630, AYJ57_24780. Alternatively: N-Acetylornithine + L-Glutamate <=> L-Ornithine + N-Acetyl-L-glutamate (R02282, EC 2.3.1.35). Catalysed by glutamate N-acetyltransferase / amino-acid N-acetyltransferase: AYJ57_09640.

Leucine biosynthesis, 2-oxoisovalerate => 2-oxoisocaproate (module M00432, complete in this genome):
1. 3-Methyl-2-oxobutanoic acid + Acetyl-CoA => alpha-Isopropylmalate. alpha-Isopropylmalate + CoA <=> Acetyl-CoA + 3-Methyl-2-oxobutanoic acid + H2O (R01213, EC 2.3.3.13). Catalysed by 2-isopropylmalate synthase: AYJ57_03085, AYJ57_07285.
2. alpha-Isopropylmalate => (2R,3S)-3-Isopropylmalate. alpha-Isopropylmalate <=> 2-Isopropylmaleate + H2O (R03968, EC 4.2.1.33). Catalysed by 3-isopropylmalate/(R)-2-methylmalate dehydratase large subunit: AYJ57_07985; 3-isopropylmalate/(R)-2-methylmalate dehydratase small subunit: AYJ57_07980. Then: (2R,3S)-3-Isopropylmalate <=> 2-Isopropylmaleate + H2O (R04001, EC 4.2.1.33). Catalysed by 3-isopropylmalate/(R)-2-methylmalate dehydratase large subunit: AYJ57_07985; 3-isopropylmalate/(R)-2-methylmalate dehydratase small subunit: AYJ57_07980.
3. (2R,3S)-3-Isopropylmalate => 4-Methyl-2-oxopentanoate. (2R,3S)-3-Isopropylmalate + NAD+ <=> (2S)-2-Isopropyl-3-oxosuccinate + NADH + H+ (R04426, EC 1.1.1.85). Catalysed by 3-isopropylmalate dehydrogenase: AYJ57_07955. Then: 4-Methyl-2-oxopentanoate + CO2 <=> (2S)-2-Isopropyl-3-oxosuccinate (R01652). Non-enzymatic.

Ectoine biosynthesis, aspartate => ectoine (module M00033, complete in this genome):
1. L-Aspartate => 4-Phospho-L-aspartate. ATP + L-Aspartate <=> ADP + 4-Phospho-L-aspartate (R00480, EC 2.7.2.4). Catalysed by aspartate kinase: AYJ57_10480, AYJ57_22525.
2. 4-Phospho-L-aspartate => L-Aspartate 4-semialdehyde. L-Aspartate 4-semialdehyde + Orthophosphate + NADP+ <=> 4-Phospho-L-aspartate + NADPH + H+ (R02291, EC 1.2.1.11). Catalysed by aspartate-semialdehyde dehydrogenase: AYJ57_08770.
3. L-Aspartate 4-semialdehyde => L-2,4-Diaminobutanoate. L-Glutamate + L-Aspartate 4-semialdehyde <=> 2-Oxoglutarate + L-2,4-Diaminobutanoate (R06977, EC 2.6.1.76). Catalysed by diaminobutyrate-2-oxoglutarate transaminase: AYJ57_22515.
4. L-2,4-Diaminobutanoate => N(gamma)-Acetyldiaminobutyrate. L-2,4-Diaminobutanoate + Acetyl-CoA <=> N(gamma)-Acetyldiaminobutyrate + CoA (R06978, EC 2.3.1.178). Catalysed by L-2,4-diaminobutyric acid acetyltransferase: AYJ57_22510.
5. N(gamma)-Acetyldiaminobutyrate => Ectoine. N(gamma)-Acetyldiaminobutyrate <=> H2O + Ectoine (R06979, EC 4.2.1.108). Catalysed by L-ectoine synthase: AYJ57_22520.

Isoleucine biosynthesis, pyruvate => 2-oxobutanoate (module M00535, partly present):
1. Pyruvate => (R)-2-Methylmalate. Reaction R07399. No gene is listed for this step.
2. (R)-2-Methylmalate => 2-Methylmaleate. (R)-2-Methylmalate <=> 2-Methylmaleate + H2O (R03896, EC 4.2.1.35). Catalysed by 3-isopropylmalate/(R)-2-methylmalate dehydratase large subunit: AYJ57_07985; 3-isopropylmalate/(R)-2-methylmalate dehydratase small subunit: AYJ57_07980.
3. 2-Methylmaleate => D-erythro-3-Methylmalate. 2-Methylmaleate + H2O <=> D-erythro-3-Methylmalate (R03898, EC 4.2.1.35). Catalysed by 3-isopropylmalate/(R)-2-methylmalate dehydratase large subunit: AYJ57_07985; 3-isopropylmalate/(R)-2-methylmalate dehydratase small subunit: AYJ57_07980.
4. D-erythro-3-Methylmalate => 2-Oxobutanoate. 2-Oxobutanoate + CO2 + NADH + H+ <=> D-erythro-3-Methylmalate + NAD+ (R00994, EC 1.1.1.85). Catalysed by 3-isopropylmalate dehydrogenase: AYJ57_07955.

Further reactions:
  Links 2-Oxoglutarate + L-Phenylalanine and L-Glutamate + Phenylpyruvate. L-Phenylalanine + 2-Oxoglutarate <=> Phenylpyruvate + L-Glutamate (R00694, EC 2.6.1.1). Catalysed by aspartate aminotransferase: AYJ57_05015, AYJ57_23480; aspartate aminotransferase: AYJ57_05460.
  Links 2-Oxoglutarate + L-Tyrosine and L-Glutamate + 3-(4-Hydroxyphenyl)pyruvate. L-Tyrosine + 2-Oxoglutarate <=> 3-(4-Hydroxyphenyl)pyruvate + L-Glutamate (R00734, EC 2.6.1.1). Catalysed by aspartate aminotransferase: AYJ57_05015, AYJ57_23480; aspartate aminotransferase: AYJ57_05460.
  2-Oxoglutarate => Succinyl-CoA. 2-Oxoglutarate + CoA + NAD+ <=> Succinyl-CoA + CO2 + NADH + H+ (R08549, EC 1.2.1.105). Catalysed by 2-oxoglutarate dehydrogenase E1 component: sucA (AYJ57_04595); dihydrolipoyl dehydrogenase: AYJ57_03000, AYJ57_04615, AYJ57_22990; 2-oxoglutarate dehydrogenase E2 component (dihydrolipoamide succinyltransferase): AYJ57_04600.
  2-Oxoadipate => Glutaryl-CoA. 2-Oxoadipate + CoA + NAD+ <=> Glutaryl-CoA + CO2 + NADH + H+ (R01933, EC 1.2.1.-). Catalysed by dihydrolipoyl dehydrogenase: AYJ57_03000, AYJ57_04615, AYJ57_22990; 2-oxoglutarate dehydrogenase E2 component (dihydrolipoamide succinyltransferase): AYJ57_04600.
  2-Oxoadipate <=> L-2-Aminoadipate. L-2-Aminoadipate + 2-Oxoglutarate <=> 2-Oxoadipate + L-Glutamate (R01939, EC 2.6.1.39). Catalysed by 2-aminoadipate transaminase: AYJ57_19130.
  Pyruvate => Acetyl-CoA. Pyruvate + CoA + NAD+ <=> Acetyl-CoA + CO2 + NADH + H+ (R00209, EC 1.2.1.104). Catalysed by pyruvate dehydrogenase E1 component subunit alpha: AYJ57_13675; pyruvate dehydrogenase E1 component subunit beta: AYJ57_13670; dihydrolipoyl dehydrogenase: AYJ57_03000, AYJ57_04615, AYJ57_22990; pyruvate dehydrogenase E2 component (dihydrolipoyllysine-residue acetyltransferase): AYJ57_13665.
  3-Methyl-2-oxobutanoic acid => 2-Methylpropanoyl-CoA. 3-Methyl-2-oxobutanoic acid + CoA + NAD+ <=> 2-Methylpropanoyl-CoA + CO2 + NADH + H+ (R01210, EC 1.2.1.25). Catalysed by dihydrolipoyl dehydrogenase: AYJ57_03000, AYJ57_04615, AYJ57_22990.
  2-Oxobutanoate <=> (S)-2-Aminobutanoate. (S)-2-Aminobutanoate + 2-Oxoglutarate <=> 2-Oxobutanoate + L-Glutamate (R10991, EC 2.6.1.42). Catalysed by branched-chain amino acid aminotransferase: AYJ57_04750, AYJ57_07635, AYJ57_14530.
  (S)-3-Methyl-2-oxopentanoic acid => (S)-2-Methylbutanoyl-CoA. (S)-3-Methyl-2-oxopentanoic acid + CoA + NAD+ <=> (S)-2-Methylbutanoyl-CoA + CO2 + NADH + H+ (R03171, EC 1.2.1.25). Catalysed by dihydrolipoyl dehydrogenase: AYJ57_03000, AYJ57_04615, AYJ57_22990.
  Oxaloacetate <=> L-Aspartate. L-Aspartate + 2-Oxoglutarate <=> Oxaloacetate + L-Glutamate (R00355, EC 2.6.1.1). Catalysed by aspartate aminotransferase: AYJ57_05015, AYJ57_23480; aspartate aminotransferase: AYJ57_05460.
  alpha-Isopropylmalate => (2R,3S)-3-Isopropylmalate. (2R,3S)-3-Isopropylmalate <=> alpha-Isopropylmalate (R10170, EC 4.2.1.33). Catalysed by 3-isopropylmalate/(R)-2-methylmalate dehydratase large subunit: AYJ57_07985; 3-isopropylmalate/(R)-2-methylmalate dehydratase small subunit: AYJ57_07980.
  (2R,3S)-3-Isopropylmalate => 4-Methyl-2-oxopentanoate. (2R,3S)-3-Isopropylmalate + NAD+ <=> 4-Methyl-2-oxopentanoate + CO2 + NADH + H+ (R10052, EC 1.1.1.85). Catalysed by 3-isopropylmalate dehydrogenase: AYJ57_07955.
  4-Methyl-2-oxopentanoate <=> L-Leucine. L-Leucine + 2-Oxoglutarate <=> 4-Methyl-2-oxopentanoate + L-Glutamate (R01090, EC 2.6.1.42). Catalysed by branched-chain amino acid aminotransferase: AYJ57_04750, AYJ57_07635, AYJ57_14530.
  4-Methyl-2-oxopentanoate => 3-Methylbutanoyl-CoA. 4-Methyl-2-oxopentanoate + CoA + NAD+ <=> 3-Methylbutanoyl-CoA + CO2 + NADH + H+ (R01651, EC 1.2.1.25). Catalysed by dihydrolipoyl dehydrogenase: AYJ57_03000, AYJ57_04615, AYJ57_22990.
  L-Alanine <=> Pyruvate. L-Alanine + Glyoxylate <=> Pyruvate + Glycine (R00369, EC 2.6.1.44, 2.6.1.-). Catalysed by alanine-glyoxylate transaminase / serine-glyoxylate transaminase / serine-pyruvate transaminase: AYJ57_03660, AYJ57_16075; 2-aminoadipate transaminase: AYJ57_19130.
  2-(2'-Methylthio)ethylmalic acid <=> 3-(2'-Methylthio)ethylmalic acid (R08620, EC 4.2.1.170). Catalysed by 3-isopropylmalate/(R)-2-methylmalate dehydratase large subunit: AYJ57_07985.
  Links 2-Oxo-5-methylthiopentanoic acid and Homomethionine. 2-Oxo-5-methylthiopentanoic acid + L-Amino acid <=> Homomethionine + 2-Oxo acid (R08622, EC 2.6.1.-). Catalysed by branched-chain amino acid aminotransferase: AYJ57_04750, AYJ57_07635, AYJ57_14530.
  2-(3'-Methylthio)propylmalic acid <=> 3-(3'-Methylthio)propylmalic acid (R08624, EC 4.2.1.170). Catalysed by 3-isopropylmalate/(R)-2-methylmalate dehydratase large subunit: AYJ57_07985.
  Links 2-Oxo-6-methylthiohexanoic acid and Dihomomethionine. 2-Oxo-6-methylthiohexanoic acid + L-Amino acid <=> Dihomomethionine + 2-Oxo acid (R08626, EC 2.6.1.-). Catalysed by branched-chain amino acid aminotransferase: AYJ57_04750, AYJ57_07635, AYJ57_14530.
  2-(4'-Methylthio)butylmalic acid <=> 3-(4'-Methylthio)butylmalic acid (R08628, EC 4.2.1.170). Catalysed by 3-isopropylmalate/(R)-2-methylmalate dehydratase large subunit: AYJ57_07985.
  2-(5'-Methylthio)pentylmalic acid <=> 3-(5'-Methylthio)pentylmalic acid (R08634, EC 4.2.1.170). Catalysed by 3-isopropylmalate/(R)-2-methylmalate dehydratase large subunit: AYJ57_07985.
  2-(6'-Methylthio)hexylmalic acid <=> 3-(6'-Methylthio)hexylmalic acid (R08641, EC 4.2.1.170). Catalysed by 3-isopropylmalate/(R)-2-methylmalate dehydratase large subunit: AYJ57_07985.
  2-(7'-Methylthio)heptylmalic acid <=> 3-(7'-Methylthio)heptylmalic acid (R08645, EC 4.2.1.170). Catalysed by 3-isopropylmalate/(R)-2-methylmalate dehydratase large subunit: AYJ57_07985.

Modules complete in this genome:
  Valine/isoleucine biosynthesis, pyruvate => valine / 2-oxobutanoate => isoleucine (M00019)
  Ornithine biosynthesis, glutamate => ornithine (M00028)
  Ectoine biosynthesis, aspartate => ectoine (M00033)
  Citrate cycle, first carbon oxidation, oxaloacetate => 2-oxoglutarate (M00010)
  Citrate cycle, second carbon oxidation, 2-oxoglutarate => oxaloacetate (M00011)
  Leucine biosynthesis, 2-oxoisovalerate => 2-oxoisocaproate (M00432)
  Pyruvate oxidation, pyruvate => acetyl-CoA (M00307)
